Pentose and glucuronate interconversions in Collinsella sp. An307
Subsystem of 1965630.0 (lanl/friendlyNets), a genome-scale metabolic model of Collinsella sp. An307. It holds 5 reactions and 3 genes.
The model file names no subsystems; reactions are grouped by the subsystem or pathway that their identifiers have in BiGG, VMH, KEGG or MetaCyc, so a group may be only a fragment of its pathway.

1. UTP:alpha-D-glucose-1-phosphate uridylyltransferase, EC 2.7.7.9
   UTP + Glucose-1-phosphate => UDP-glucose + PPi  (cytosol)
   Genes: WP_087430872.1

2. ATP:L-xylulose 1-phosphotransferase, EC 2.7.1.5
   L-Lyxulose + ATP => L-Xylulose 1-phosphate + ADP + H+  (cytosol)
   Genes: WP_087430708.1

3. L-Arabitol:NADP+ 1-oxidoreductase, EC 1.1.1.21
   L-Lyxitol + NADP <=> L-Arabinose + NADPH + H+  (cytosol)
   Genes: WP_087430154.1

4. 2-dehydro-3-deoxy-D-pentonate glycolaldehyde-lyase (pyruvate-forming), EC 4.1.2.28
   Pyruvate + Glycolaldehyde => 2-Dehydro-3-deoxy-D-xylonate  (cytosol)

5. 2-dehydro-3-deoxy-D-arabinonate hydro-lyase (2,5-dioxopentanoate-forming), EC 4.2.1.141
   2-Dehydro-3-deoxy-D-xylonate => 2,5-Dioxopentanoate + H2O  (cytosol)

Genes: WP_087430872.1, WP_087430708.1, WP_087430154.1